pyruvate fermentation to isobutanol (engineered) in Pseudomonas mandelii
Subsystem of Pseudomonas_mandelii (AuReMe/HoloInteract), a genome-scale metabolic model of Pseudomonas mandelii. It holds 3 reactions and 5 genes.

1. acetolactate synthase (ACETOLACTSYN-RXN)
   H+ + 2 pyruvate => (S)-2-acetolactate + CO2  (cytosol)
   Genes: (K3369_RS26715) or (K3369_RS26720)

2. ketol-acid reductoisomerase (ACETOLACTREDUCTOISOM-RXN)
   (S)-2-acetolactate + NADPH + H+ => (2R)-2,3-dihydroxy-3-methylbutanoate + NADP+  (cytosol)
   Genes: K3369_RS26710

3. dihydroxy-acid dehydratase (DIHYDROXYISOVALDEHYDRAT-RXN)
   (2R)-2,3-dihydroxy-3-methylbutanoate => 3-methyl-2-oxobutanoate + H2O  (cytosol)
   Genes: (K3369_RS29910) or (K3369_RS18350)

Genes: K3369_RS26710, K3369_RS26715, K3369_RS26720, K3369_RS29910, K3369_RS18350